Degradation of aromatic compounds - Halapricum desulfuricans
KEGG pathway hds01220
Organism: Halapricum desulfuricans (Prokaryotes > Archaea > Methanobacteriota > Halapricum)
Projected from a reference pathway through KEGG orthologs, so not all of it need apply to this organism.
Class: Pathway map

[Reactions]
  Phenol => 4-Hydroxybenzoate. 4-Hydroxybenzoate <=> Phenol + CO2 (R01238, EC 4.1.1.61). Catalysed by flavin prenyltransferase: ubiX (HSR122_0649).
